One subsystem of Path2Models BMID000000142214, a genome-scale metabolic model of Vibrio cholerae serotype O1 (strain ATCC 39541 / Ogawa 395 / O395): 14 reactions and 20 genes.
The model assigns no subsystems; reactions are grouped by the KEGG pathway of their KEGG reaction, so a group may be only a fragment of its pathway. Arrows are two-way because the pipeline did not curate directions.

- H(+) + UDP-N-acetylmuramoyl-L-alanyl-D-glutamyl-6-carboxy-L-lysyl-D-alanyl-D-alanine + ADP + phosphate ⇌ UDP-N-acetylmuramoyl-L-alanyl-D-gamma-glutamyl-meso-2,6-diaminoheptanedioate(4-) + ATP + D-alanyl-D-alanine in the intracellular. UDP-N-acetylmuramoyl-L-alanyl-D-glutamyl-meso-2,6-diaminoheptanedioate:D-alanyl-D-alanine ligase(ADP-forming) (EC 6.3.2.10, 6.3.2.15), encoded by VC395_2520 or MetaCyc_GI4W_2051_MONOMER.
- H(+) + D-alanyl-D-alanine + ADP + phosphate ⇌ 2 D-alanine zwitterion + ATP in the intracellular. D-alanine:D-alanine ligase (ADP-forming) (EC 6.3.2.4), encoded by VC395_A0743 or MetaCyc_GI4W_3378_MONOMER.
- H(+) + ADP + UDP-N-acetyl-alpha-D-muramoyl-L-alanyl-gamma-D-glutamyl-L-lysyl-D-alanyl-D-alanine + phosphate ⇌ ATP + D-alanyl-D-alanine + UDP-N-acetylmuramoyl-L-alanyl-D-gamma-glutamyl-L-lysine(3-) in the intracellular. UDP-N-acetylmuramoyl-L-alanyl-D-glutamyl-L-lysine:alanyl-D-alanine ligase (ADP-forming) (EC 6.3.2.10), encoded by VC395_2520.
- H(+) + UDP-N-acetylmuramoyl-L-alanyl-D-gamma-glutamyl-meso-2,6-diaminoheptanedioate(4-) + ADP + phosphate ⇌ ATP + meso-2,6-diaminopimelic acid dizwitterion + UDP-N-acetylmuramoyl-L-alanyl-D-glutamate(4-) in the intracellular. UDP-N-acetylmuramoyl-L-alanyl-D-glutamate:(L)-meso-2,6-diaminoheptanedioate gamma-ligase (ADP-forming) (EC 6.3.2.13), encoded by VC395_2521 or MetaCyc_GI4W_2052_MONOMER.
- H(+) + ADP + phosphate + UDP-N-acetylmuramoyl-L-alanyl-D-glutamate(4-) ⇌ UDP-N-acetylmuramoyl-L-alaninate(3-) + ATP + D-glutamate in the intracellular. UDP-N-acetylmuramoyl-L-alanine:D-glutamate ligase(ADP-forming) (EC 6.3.2.9), encoded by VC395_2518 or MetaCyc_GI4W_2049_MONOMER.
- H(+) + UDP-N-acetylmuramoyl-L-alaninate(3-) + ADP + phosphate ⇌ ATP + L-alanine zwitterion + UDP-N-acetyl-alpha-D-muramate in the intracellular. UDP-N-acetylmuramate:L-alanine ligase (ADP-forming) (EC 6.3.2.8), encoded by VC395_2515 or MetaCyc_GI4W_2046_MONOMER.
- H(+) + NADH(2-) + UDP-N-acetyl-3-O-(1-carboxylatovinyl)-alpha-D-glucosamine ⇌ UDP-N-acetyl-alpha-D-muramate + NAD(+) in the intracellular. UDP-N-acetylmuramate:NADP+ oxidoreductase (EC 1.1.1.158), encoded by VC395_0361.
- H(+) + UDP-N-acetyl-3-O-(1-carboxylatovinyl)-alpha-D-glucosamine + NADPH ⇌ NADP(+) + UDP-N-acetyl-alpha-D-muramate in the intracellular. UDP-N-acetylmuramate:NADP+ oxidoreductase (EC 1.1.1.158), encoded by VC395_0361 or MetaCyc_GI4W_2731_MONOMER.
- H2O + Undecaprenyl diphosphate ⇌ H(+) + ditrans,octacis-undecaprenyl phosphate + phosphate in the intracellular. undecaprenyl-diphosphate phosphohydrolase (EC 3.6.1.27), encoded by VC395_0543 or MetaCyc_GI4W_171_MONOMER.
- undecaprenyldiphosphonato-N-acetylmuramoyl-L-alanyl-D-gamma-glutamyl-L-lysyl-D-alanyl-D-alanine + UMP(2-) ⇌ UDP-N-acetyl-alpha-D-muramoyl-L-alanyl-gamma-D-glutamyl-L-lysyl-D-alanyl-D-alanine + ditrans,octacis-undecaprenyl phosphate in the intracellular. UDPMurAc(oyl-L-Ala-D-gamma-Glu-L-Lys-D-Ala-D-Ala):undecaprenyl-phosphate phospho-N-acetylmuramoyl-pentapeptide-transferase (EC 2.7.8.13), encoded by VC395_2519.
- UDP-N-acetylmuramoyl-L-alanyl-D-glutamyl-6-carboxy-L-lysyl-D-alanyl-D-alanine + ditrans,octacis-undecaprenyl phosphate ⇌ N-acetylmuramoyl-L-alanyl-D-glutamyl-meso-2,6-diaminopimelyl-D-alanyl-D-alanine-diphosphoundecaprenol + UMP(2-) in the intracellular. UDP-N-acetylmuramoyl-L-alanyl-gamma-D-glutamyl-meso-2,6-diaminopimeloyl-D-alanyl-D-alanine:undecaprenyl-phosphate phospho-N-acetylmuramoyl-pentapeptide-transferase (EC 2.7.8.13), encoded by VC395_2519 or MetaCyc_GI4W_2050_MONOMER.
- H(+) + N-acetylmuramoyl-L-alanyl-D-glutamyl-meso-2,6-diaminopimelyl-D-alanyl-D-alanine-diphosphoundecaprenyl-N-acetylglucosamine + UDP ⇌ N-acetylmuramoyl-L-alanyl-D-glutamyl-meso-2,6-diaminopimelyl-D-alanyl-D-alanine-diphosphoundecaprenol + UDP-N-acetyl-alpha-D-glucosamine(2-) in the intracellular. UDP-N-acetyl-D-glucosamine:undecaprenyl-diphospho-N-acetylmuramoyl-L-alanyl-gamma-D-glutamyl-meso-2,6-diaminopimeloyl-D-alanyl-D-alanine 4-beta-N-acetylglucosaminlytransferase (EC 2.4.1.227), encoded by VC395_2516 or MetaCyc_GI4W_2047_MONOMER.
- UDP-N-acetyl-alpha-D-glucosamine(2-) + phosphoenolpyruvate ⇌ UDP-N-acetyl-3-O-(1-carboxylatovinyl)-alpha-D-glucosamine + phosphate in the intracellular. Phosphoenolpyruvate:UDP-N-acetyl-D-glucosamine 1-carboxyvinyl-transferase (EC 2.5.1.7), encoded by VC395_2628 or MetaCyc_GI4W_2156_MONOMER.
- H(+) + undecaprenyldiphosphonato-N-acetyl-(N-acetylglucosaminyl)muramoyl-L-alanyl-gamma-D-glutamyl-L-lysyl-D-alanyl-D-alanine + UDP ⇌ undecaprenyldiphosphonato-N-acetylmuramoyl-L-alanyl-D-gamma-glutamyl-L-lysyl-D-alanyl-D-alanine + UDP-N-acetyl-alpha-D-glucosamine(2-) in the intracellular. UDP-N-acetyl-D-glucosamine:N-acetyl-alpha-D-muramyl(oyl-L-Ala-gamma-D-Glu-L-Lys-D-Ala-D-Ala)-diphosphoundecaprenol 4-beta-N-acetylglucosaminlytransferase (EC 2.4.1.227), encoded by VC395_2516 or MetaCyc_GI4W_2047_MONOMER.

Subsystem: Peptidoglycan biosynthesis